One subsystem of target_model_Cluster16_nrps (kaist-sbml/gem), a genome-scale metabolic model of an organism or community that the file does not name: 8 reactions and 1 gene.

1. Pregnenolone:NAD+ 3-oxidoreductase
   H+ + NADH + progesterone <=> NAD+ + pregnenolone  (cytoplasm)
   Genes: XNR_RS19730

2. 11-Deoxycortisol delta5-delat4-isomerase;
   11-deoxycortisol + H+ + NADH <=> 17alpha,21-dihydroxypregnenolone + NAD+  (cytoplasm)
   Genes: XNR_RS19730

3. 3beta-Hydroxyandrost-5-en-17-one:NAD+ 3-oxidoreductase/delta5-delta-4 isomerase
   androstenedione + H+ + NADH <=> dehydroepiandrosterone + NAD+  (cytoplasm)
   Genes: XNR_RS19730

4. 16alpha-Hydroxyandrost-4-ene-3,17-dione delta5-delat4-isomerase;
   H+ + NADH + 16alpha-hydroxyandrost-4-ene-3,17-dione <=> 16alpha-hydroxydehydroepiandrosterone + NAD+  (cytoplasm)
   Genes: XNR_RS19730

5. 21-Hydroxypregnenolone:NAD+ 3-oxidoreductase
   H+ + NADH + 11-deoxycorticosterone <=> NAD+ + 21-hydroxypregnenolone  (cytoplasm)
   Genes: XNR_RS19730

6. Testosterone delta5-delat4-isomerase;
   NADH + testosterone + H+ <=> androst-5-ene-3beta,17beta-diol + NAD+  (cytoplasm)
   Genes: XNR_RS19730

7. Cortisol delta5-delat4-isomerase;
   H+ + cortisol + NADH <=> 11beta,17alpha,21-trihydroxypregnenolone + NAD+  (cytoplasm)
   Genes: XNR_RS19730

8. 17alpha-Hydroxypregnenolone:NAD+ 3-oxidoreductase
   17alpha-hydroxyprogesterone + NADH + H+ <=> NAD+ + 17alpha-hydroxypregnenolone  (cytoplasm)
   Genes: XNR_RS19730

Subsystem: Steroid hormone biosynthesis